One subsystem of bin62.mdl (vicru93/Community-scale-metabolic-modelling-in-AD), a genome-scale metabolic model of an organism or community that the file does not name: 7 reactions and 3 genes.
The model file names no subsystems; reactions are grouped by the subsystem or pathway that their identifiers have in BiGG, VMH, KEGG or MetaCyc, so a group may be only a fragment of its pathway.

1. 1-Deoxy-D-xylulose kinase, EC 2.7.1.-
   ATP + 1-Deoxy-D-xylulose → ADP + H+ + 1-deoxy-D-xylulose5-phosphate  (cytosol)
   Genes: bin62.fa_assembly.RAST.CDS.521 and bin62.fa_assembly.RAST.CDS.521_mRNA
   Rhea 27991; MetaNetX MNXR97832

2. S-adenosylmethione:2-demethylmenaquinone methyltransferase
   S-Adenosyl-L-methionine + 2-Demethylmenaquinone 8 → S-Adenosyl-homocysteine + H+ + Menaquinone 8  (cytosol)
   Genes: bin62.fa_assembly.RAST.CDS.525
   MetaNetX MNXR95823

3. 2-octaprenyl-6-methoxyphenol hydroxylase (anaerobic)
   2-Octaprenyl-6-methoxyphenol + 3 H2O + 2 ATP + NAD → 2-Octaprenyl-6-methoxy-1,4-benzoquinol + NADH + 2 ADP + 2 Phosphate + 3 H+  (cytosol)
   MetaNetX MNXR138672

4. 2C-methyl-D-erythritol 2,4 cyclodiphosphate dehydratase
   NADH + H+ + 2-C-methyl-D-erythritol2-4-cyclodiphosphate → H2O + NAD + 1-Hydroxy-2-methyl-2-butenyl 4-diphosphate  (cytosol)
   MetaNetX MNXR101448

5. protoporphyrinogen oxidase (anaerobic), EC 1.3.3.4
   ProtoporphyrinogenIX + 3 Fumarate → Protoporphyrin + 3 Succinate  (cytosol)
   MetaNetX MNXR103130

6. 2-Octaprenyl-3-methyl-6-methoxy-1,4-benzoquinol hydroxylase (anaerobic)
   2-Octaprenyl3-methyl-6-methoxy- 1,4-benzoquinol + 3 H2O + 2 ATP + NAD → NADH + 2 ADP + 2 Phosphate + 3 H+ + 2-Octaprenyl-3-methyl-5-hydroxy-6-methoxy-1,4-benzoquinol  (cytosol)
   MetaNetX MNXR138670

7. 2-Octaprenylphenol hydroxylase (anaerobic)
   2-Octaprenylphenol + 3 H2O + 2 ATP + NAD → 2-Octaprenyl-6-hydroxyphenol + NADH + 2 ADP + 2 Phosphate + 3 H+  (cytosol)
   MetaNetX MNXR102204

Genes: bin62.fa_assembly.RAST.CDS.521, bin62.fa_assembly.RAST.CDS.521_mRNA, bin62.fa_assembly.RAST.CDS.525

Subsystem: Cofactor and Prosthetic Group Biosynthesis